Cardiolipin Biosynthesis CL(18:4(6Z,9Z,12Z,15Z)/16:0/22:5(7Z,10Z,13Z,16Z,19Z)/16:1(9Z)) (SMP0297307)

Organism: Mus musculus
Category: Metabolite Pathway / Metabolic

Summary
Cardiolipin (CL) is an important component of the inner mitochondrial membrane where it constitutes about 20% of the total lipid composition. It is essential for the optimal function of numerous enzymes that are involved in mitochondrial energy metabolism (Wikipedia). Cardiolipin biosynthesis occurs mainly in the mitochondria, but there also exists an alternative synthesis route for CDP-diacylglycerol that takes place in the endoplasmic reticulum. This second route may supplement this pathway. All membrane-localized enzymes are coloured dark green in the image. First, dihydroxyacetone phosphate (or glycerone phosphate) from glycolysis is used by the cytosolic enzyme glycerol-3-phosphate dehydrogenase [NAD(+)] to synthesize sn-glycerol 3-phosphate. Second, the mitochondrial outer membrane enzyme glycerol-3-phosphate acyltransferase esterifies an acyl-group to the sn-1 position of sn-glycerol 3-phosphate to form 1-acyl-sn-glycerol 3-phosphate (lysophosphatidic acid or LPA). Third, the enzyme 1-acyl-sn-glycerol-3-phosphate acyltransferase converts LPA into phosphatidic acid (PA or 1,2-diacyl-sn-glycerol 3-phosphate) by esterifying an acyl-group to the sn-2 position of the glycerol backbone. PA is then transferred to the inner mitochondrial membrane to continue cardiolipin synthesis. Fourth, magnesium-dependent phosphatidate cytidylyltransferase catalyzes the conversion of PA into CDP-diacylglycerol. Fifth, CDP-diacylglycerol--glycerol-3-phosphate 3-phosphatidyltransferase synthesizes phosphatidylglycerophosphate (PGP). Sixth, phosphatidylglycerophosphatase and protein-tyrosine phosphatase dephosphorylates PGP to form phosphatidylglycerol (PG). Last, cardiolipin synthase catalyzes the synthesis of cardiolipin by transferring a phosphatidyl group from a second CDP-diacylglycerol to PG. It requires a divalent metal cation cofactor.

Reactions among these elements
1. Dihydroxyacetone phosphate + NADH => Glycerol 3-phosphate + NAD; catalysed by Glycerol-3-phosphate dehydrogenase [NAD(+)], cytoplasmic (Gpd1)
2. Stearidonoyl-CoA + Glycerol 3-phosphate => Coenzyme A + LysoPA(18:4(6Z,9Z,12Z,15Z)/0:0); catalysed by Glycerol-3-phosphate acyltransferase (Gpam)

Proteins
Glycerol-3-phosphate dehydrogenase [NAD(+)], cytoplasmic (Gpd1, P13707); Glycerol-3-phosphate dehydrogenase [NAD(+)], cytoplasmic (Gpd1, Q5DTS5); 1-Acyl-sn-glycerol-3-phosphate acyltransferase epsilon (Agpat5, Q9D1E8); 1-acyl-sn-glycerol-3-phosphate acyltransferase epsilon (Agpat5, Q8CGN6); Phosphatidate cytidylyltransferase 2 (Cds2, Q99L43); Phosphatidate cytidylyltransferase 2 (Cds2, Q6NSU1); CDP-diacylglycerol--glycerol-3-phosphate 3-phosphatidyltransferase, mitochondrial (Pgs1, Q8BHF7); CDP-diacylglycerol--glycerol-3-phosphate 3-phosphatidyltransferase, mitochondrial (Pgs1, Q8R4R7); Phosphatidylglycerophosphatase and protein-tyrosine phosphatase 1 (Ptpmt1, Q66GT5); Phosphatidylglycerophosphatase and protein-tyrosine phosphatase 1 (Ptpmt1, Q9D622); Glycerol-3-phosphate acyltransferase; Cardiolipin synthase

Genes in the diagram
Gpam, Crls1

Metabolites
CDP-DG(22:5(7Z,10Z,13Z,16Z,19Z)/16:1(9Z)); Coenzyme A; Cytidine monophosphate; Cytidine triphosphate; Dihydroxyacetone phosphate; Glycerol 3-phosphate; Hydrogen Ion; LysoPA(18:4(6Z,9Z,12Z,15Z)/0:0); NAD; NADH; PA(18:4(6Z,9Z,12Z,15Z)/16:0); PG(16:0/16:0); Phosphate; Pyrophosphate; Stearidonoyl-CoA; Water

References
PMID 3027100, PMID 3755721, PMID 3015943, PMID 1721057, PMID 16682971, PMID 16141072